De Novo Triacylglycerol Biosynthesis TG(i-24:0/i-15:0/21:0) (SMP0043070, PW043974)

Organism: Homo sapiens
Category: Metabolic

Description
A triglyceride (TG, triacylglycerol, TAG, or triacylglyceride) is an ester derived from glycerol and three fatty acids. Triglycerides are the main constituents of body fat in humans and other animals, as well as vegetable fat. They are also present in the blood to enable the bidirectional transference of adipose fat and blood glucose from the liver, and are a major component of human skin oils. (Wikipedia) De novo biosynthesis of triglycerides is also known as the phosphatidic acid pathway, and it is mainly associated with the liver and adipose tissue. All membrane-localized enzymes are coloured dark green in the image. First, dihydroxyacetone phosphate (or glycerone phosphate) from glycolysis is used by the cytosolic enzyme glycerol-3-phosphate dehydrogenase [NAD(+)] to synthesize sn-glycerol 3-phosphate. Second, the mitochondrial outer membrane enzyme glycerol-3-phosphate acyltransferase esterifies an acyl-group to the sn-1 position of sn-glycerol 3-phosphate to form 1-acyl-sn-glycerol 3-phosphate (lysophosphatidic acid or LPA). The next three steps are localized to the endoplasmic reticulum membrane. The enzyme 1-acyl-sn-glycerol-3-phosphate acyltransferase converts LPA into phosphatidic acid (1,2-diacyl-sn-glycerol 3-phosphate) by esterifying an acyl-group to the sn-2 position of the glycerol backbone. Next, magnesium-dependent phosphatidate phosphatase catalyzes the conversion of phosphatidic acid into diacylglycerol. Last, the enzyme diacylglycerol O-acyltransferase synthesizes triacylglycerol from diacylglycerol and a fatty acyl-CoA.

Proteins
Glycerol-3-phosphate acyltransferase 1, mitochondrial (GPAM, Q9HCL2); Glycerol-3-phosphate dehydrogenase [NAD(+)], cytoplasmic (GPD1, P21695); 1-acyl-sn-glycerol-3-phosphate acyltransferase alpha (AGPAT1, Q99943); Diacylglycerol O-acyltransferase 1 (DGAT1, O75907); Phosphatidate phosphatase LPIN1 (LPIN1, Q14693)

Metabolites
Coenzyme A; DG(i-24:0/i-15:0/0:0); Dihydroxyacetone phosphate; Glycerol 3-phosphate; Heneicosanoyl-CoA; Hydrogen Ion; Isopentadecanoyl-CoA; Isotetracosanoyl-CoA; LPA(i-24:0/0:0); NAD; NADH; PA(i-24:0/i-15:0); Phosphate; TG(i-24:0/i-15:0/21:0); Water

Steps
1. NADH + Dihydroxyacetone phosphate + Hydrogen Ion => NAD + Glycerol 3-phosphate; enzyme: Glycerol-3-phosphate dehydrogenase [NAD(+)], cytoplasmic (GPD1)
2. Isotetracosanoyl-CoA + Glycerol 3-phosphate => Coenzyme A + LPA(i-24:0/0:0); enzyme: Glycerol-3-phosphate acyltransferase 1, mitochondrial (GPAM)
3. Isopentadecanoyl-CoA + LPA(i-24:0/0:0) => Coenzyme A + PA(i-24:0/i-15:0); enzyme: 1-acyl-sn-glycerol-3-phosphate acyltransferase alpha (AGPAT1)
4. Water + PA(i-24:0/i-15:0) => DG(i-24:0/i-15:0/0:0) + Phosphate; enzyme: Phosphatidate phosphatase LPIN1 (LPIN1)
5. Heneicosanoyl-CoA + DG(i-24:0/i-15:0/0:0) => Coenzyme A + TG(i-24:0/i-15:0/21:0); enzyme: Diacylglycerol O-acyltransferase 1 (DGAT1)

Linked pathways
Glycolysis via Dihydroxyacetone phosphate

References
PMID 18238778, PMID 21873652, PMID 16214399, PMID 8944226, PMID 24549054, PMID 7772607, PMID 14702039, PMID 17974005